One subsystem of AGORA 1.03 Ruminococcus gauvreauii DSM 19829, a genome-scale metabolic model of Ruminococcus gauvreauii DSM 19829: 145 reactions and 236 genes (part 1 of 2).

reaction | equation | compartment | EC | gene rule | PMID
1,2 diacylglycerol transport (extracellular to cytoplasm, n-C18:0) | 1,2-Diacyl-sn-glycerol (dioctadecanoyl, n-C18:0) [extracellular space] -> 1,2-Diacyl-sn-glycerol (dioctadecanoyl, n-C18:0) [cytosol] | several | - | - | -
2-Demethylmenaquinone 8 uptake via ABC transporter | 2-Demethylmenaquinone 8 [extracellular space] + ATP [cytosol] + H2O [cytosol] -> 2-Demethylmenaquinone 8 [cytosol] + ADP [cytosol] + H+ [cytosol] + phosphate [cytosol] | several | - | - | -
2-Hydroxyphenylacetate transport in via proton symport reversible | 2-Hydroxyphenylacetate [extracellular space] + H+ [extracellular space] <-> 2-Hydroxyphenylacetate [cytosol] + H+ [cytosol] | several | - | - | -
3-Methyl-2-oxopentanoate transport via proton symport reversible | 3-methyl-2-oxopentanoate [extracellular space] + H+ [extracellular space] <-> 3-methyl-2-oxopentanoate [cytosol] + H+ [cytosol] | several | - | - | -
Acetaldehyde Reversible Transport | acetaldehyde [extracellular space] <-> acetaldehyde [cytosol] | several | - | - | -
N-Acetyl-D-glucosamine transport via PEP:Pyr PTS | N-acetyl-D-glucosamine [extracellular space] + Phosphoenolpyruvate [cytosol] -> N-acetyl-D-glucosamine 6-phosphate(2-) [cytosol] + pyruvate [cytosol] | several | - | (g.207264.CDS.3655 or g.207264.CDS.270 or g.207264.CDS.1233) and (g.207264.CDS.3784 or g.207264.CDS.1233) and unknown genes | -
Acetate Reversible Transport via Proton Symport | acetate [extracellular space] + H+ [extracellular space] <-> acetate [cytosol] + H+ [cytosol] | several | - | - | -
Adenosylcobalamin transport via ABC system | Adenosylcobalamin [extracellular space] + ATP [cytosol] + H2O [cytosol] -> Adenosylcobalamin [cytosol] + ADP [cytosol] + H+ [cytosol] + phosphate [cytosol] | several | - | g.207264.CDS.2452 and unknown gene and g.207264.CDS.2263 | -
L-alanyl-L-aspartate transport via ABC system | L-alanyl-L-aspartate [extracellular space] + ATP [cytosol] + H2O [cytosol] -> ADP [cytosol] + L-alanyl-L-aspartate [cytosol] + H+ [cytosol] + phosphate [cytosol] | several | - | (g.207264.CDS.2809 or g.207264.CDS.150 or g.207264.CDS.3154 or g.207264.CDS.832 or g.207264.CDS.361 or g.207264.CDS.2027) or g.207264.CDS.3005 or (g.207264.CDS.3729 or g.207264.CDS.943 or g.207264.CDS.38 or g.207264.CDS.2533 or g.207264.CDS.35 or g.207264.CDS.2173) or (g.207264.CDS.2933 or g.207264.CDS.2413 or g.207264.CDS.2813) or (g.207264.CDS.3328 or g.207264.CDS.655 or g.207264.CDS.3257 or g.207264.CDS.573) | -
L-alanyl-L-glutamine transport via ABC system | L-alanyl-L-glutamine [extracellular space] + ATP [cytosol] + H2O [cytosol] -> ADP [cytosol] + L-alanyl-L-glutamine [cytosol] + H+ [cytosol] + phosphate [cytosol] | several | - | (g.207264.CDS.150 or g.207264.CDS.2809 or g.207264.CDS.3154 or g.207264.CDS.832 or g.207264.CDS.361 or g.207264.CDS.2027) or g.207264.CDS.3005 or (g.207264.CDS.3729 or g.207264.CDS.38 or g.207264.CDS.943 or g.207264.CDS.2533 or g.207264.CDS.35 or g.207264.CDS.2173) or (g.207264.CDS.2413 or g.207264.CDS.2813 or g.207264.CDS.2933) or (g.207264.CDS.655 or g.207264.CDS.3328 or g.207264.CDS.3257 or g.207264.CDS.573) | -
L-alanyl-L-glutamate transport via ABC system | L-alanyl-L-glutamate [extracellular space] + ATP [cytosol] + H2O [cytosol] -> ADP [cytosol] + L-alanyl-L-glutamate [cytosol] + H+ [cytosol] + phosphate [cytosol] | several | - | (g.207264.CDS.832 or g.207264.CDS.3154 or g.207264.CDS.2809 or g.207264.CDS.150 or g.207264.CDS.2027 or g.207264.CDS.361) or g.207264.CDS.3005 or (g.207264.CDS.38 or g.207264.CDS.943 or g.207264.CDS.2533 or g.207264.CDS.3729 or g.207264.CDS.2173 or g.207264.CDS.35) or (g.207264.CDS.2933 or g.207264.CDS.2413 or g.207264.CDS.2813) or (g.207264.CDS.573 or g.207264.CDS.655 or g.207264.CDS.3328 or g.207264.CDS.3257) | -
L-alanylglycine transport via ABC system | L-alanylglycine [extracellular space] + ATP [cytosol] + H2O [cytosol] -> ADP [cytosol] + L-alanylglycine [cytosol] + H+ [cytosol] + phosphate [cytosol] | several | - | (g.207264.CDS.3154 or g.207264.CDS.2809 or g.207264.CDS.150 or g.207264.CDS.832 or g.207264.CDS.361 or g.207264.CDS.2027) or g.207264.CDS.3005 or (g.207264.CDS.943 or g.207264.CDS.38 or g.207264.CDS.2533 or g.207264.CDS.3729 or g.207264.CDS.2173 or g.207264.CDS.35) or (g.207264.CDS.2413 or g.207264.CDS.2813 or g.207264.CDS.2933) or (g.207264.CDS.3328 or g.207264.CDS.655 or g.207264.CDS.3257 or g.207264.CDS.573) | -
L-alanyl-L-histidine transport via ABC system | L-alanyl-L-histidine [extracellular space] + ATP [cytosol] + H2O [cytosol] -> ADP [cytosol] + L-alanyl-L-histidine [cytosol] + H+ [cytosol] + phosphate [cytosol] | several | - | (g.207264.CDS.2027 or g.207264.CDS.361 or g.207264.CDS.832 or g.207264.CDS.2809 or g.207264.CDS.150 or g.207264.CDS.3154) or g.207264.CDS.3005 or (g.207264.CDS.2173 or g.207264.CDS.35 or g.207264.CDS.2533 or g.207264.CDS.943 or g.207264.CDS.38 or g.207264.CDS.3729) or (g.207264.CDS.2813 or g.207264.CDS.2413 or g.207264.CDS.2933) or (g.207264.CDS.573 or g.207264.CDS.3328 or g.207264.CDS.655 or g.207264.CDS.3257) | -
L-alanyl-L-leucine transport via ABC system | L-alanyl-L-leucine [extracellular space] + ATP [cytosol] + H2O [cytosol] -> ADP [cytosol] + L-alanyl-L-leucine [cytosol] + H+ [cytosol] + phosphate [cytosol] | several | - | (g.207264.CDS.832 or g.207264.CDS.3154 or g.207264.CDS.2809 or g.207264.CDS.150 or g.207264.CDS.2027 or g.207264.CDS.361) or g.207264.CDS.3005 or (g.207264.CDS.3729 or g.207264.CDS.2533 or g.207264.CDS.943 or g.207264.CDS.38 or g.207264.CDS.2173 or g.207264.CDS.35) or (g.207264.CDS.2933 or g.207264.CDS.2813 or g.207264.CDS.2413) or (g.207264.CDS.655 or g.207264.CDS.3328 or g.207264.CDS.3257 or g.207264.CDS.573) | -
L-alanyl-L-threonine transport via ABC system | L-alanyl-L-threonine [extracellular space] + ATP [cytosol] + H2O [cytosol] -> ADP [cytosol] + L-alanyl-L-threonine [cytosol] + H+ [cytosol] + phosphate [cytosol] | several | - | (g.207264.CDS.2027 or g.207264.CDS.361 or g.207264.CDS.832 or g.207264.CDS.3154 or g.207264.CDS.2809 or g.207264.CDS.150) or g.207264.CDS.3005 or (g.207264.CDS.38 or g.207264.CDS.943 or g.207264.CDS.2533 or g.207264.CDS.3729 or g.207264.CDS.2173 or g.207264.CDS.35) or (g.207264.CDS.2933 or g.207264.CDS.2413 or g.207264.CDS.2813) or (g.207264.CDS.573 or g.207264.CDS.3257 or g.207264.CDS.3328 or g.207264.CDS.655) | -
L-Alanine Reversible Transport via Proton Symport | L-alanine [extracellular space] + H+ [extracellular space] <-> L-alanine [cytosol] + H+ [cytosol] | several | - | - | -
AMP transport in via proton symport, irreversible | AMP [extracellular space] + H+ [extracellular space] -> AMP [cytosol] + H+ [cytosol] | several | - | - | -
arbutin transport via PEP:Pyr PTS | Arbutin [extracellular space] + Phosphoenolpyruvate [cytosol] -> Arbutin 6-phosphate [cytosol] + pyruvate [cytosol] | several | - | unknown genes and (g.207264.CDS.3655 or g.207264.CDS.270 or g.207264.CDS.1233) and unknown gene and (g.207264.CDS.1233 or g.207264.CDS.3784) | -
L-arabinose transport via ABC system | L-arabinose [extracellular space] + ATP [cytosol] + H2O [cytosol] -> ADP [cytosol] + L-arabinose [cytosol] + H+ [cytosol] + phosphate [cytosol] | several | 3.6.3.17 | (g.207264.CDS.629 and (g.207264.CDS.2204 or g.207264.CDS.3486 or g.207264.CDS.2541) and (g.207264.CDS.320 or g.207264.CDS.363)) or (g.207264.CDS.2612 or g.207264.CDS.954 or g.207264.CDS.3383 or g.207264.CDS.563 or g.207264.CDS.1643 or g.207264.CDS.868 or g.207264.CDS.2024 or g.207264.CDS.3494) or g.207264.CDS.158 | -
L arginine transport in via proton symport | L-argininium(1+) [extracellular space] + H+ [extracellular space] -> L-argininium(1+) [cytosol] + H+ [cytosol] | several | - | - | -
L-asparagine reversible transport via proton symport | L-asparagine [extracellular space] + H+ [extracellular space] <-> L-asparagine [cytosol] + H+ [cytosol] | several | - | - | -
L-aspartate reversible transport via proton symport | L-aspartate(1-) [extracellular space] + H+ [extracellular space] <-> L-aspartate(1-) [cytosol] + H+ [cytosol] | several | - | - | -
Biotin transport via ABC system | ATP [cytosol] + Biotin [extracellular space] + H2O [cytosol] -> ADP [cytosol] + Biotin [cytosol] + H+ [cytosol] + phosphate [cytosol] | several | - | g.207264.CDS.40 | -
butanesulfonate transport via ABC system | ATP [cytosol] + butanesulfonate [extracellular space] + H2O [cytosol] -> ADP [cytosol] + butanesulfonate [cytosol] + H+ [cytosol] + phosphate [cytosol] | several | - | g.207264.CDS.3502 and unknown genes | -
Butyrate transport via proton symport | butyrate [extracellular space] + H+ [extracellular space] -> butyrate [cytosol] + H+ [cytosol] | several | - | - | -
Calcium transport via proton antiport, irreversible | calcium(2+) [extracellular space] + H+ [cytosol] -> calcium(2+) [cytosol] + H+ [extracellular space] | several | - | unknown gene | -
Cob(1)alamin transport via ABC system | ATP [cytosol] + Cob(I)alamin [extracellular space] + H2O [cytosol] -> ADP [cytosol] + Cob(I)alamin [cytosol] + H+ [cytosol] + phosphate [cytosol] | several | 3.6.3.33 | unknown gene and g.207264.CDS.2263 and unknown gene and g.207264.CDS.2452 | -
Cob(II)alamin transport via ABC system | ATP [cytosol] + Cob(II)alamin [extracellular space] + H2O [cytosol] -> ADP [cytosol] + Cob(II)alamin [cytosol] + H+ [cytosol] + phosphate [cytosol] | several | - | g.207264.CDS.2452 and unknown gene and g.207264.CDS.2263 | -
cadmium transport out via ABC system | ATP [cytosol] + Cadmium [cytosol] + H2O [cytosol] -> ADP [cytosol] + Cadmium [extracellular space] + H+ [cytosol] + phosphate [cytosol] | several | 3.6.3.3, 3.6.3.46 | g.207264.CDS.3298 or g.207264.CDS.398 or g.207264.CDS.3061 or g.207264.CDS.3485 or g.207264.CDS.374 or g.207264.CDS.2521 | -
cadmium transport out via antiport, reversible | Cadmium [cytosol] + H+ [extracellular space] + potassium [extracellular space] <-> Cadmium [extracellular space] + H+ [cytosol] + potassium [cytosol] | several | - | g.207264.CDS.2650 | -
potassium proton antiporter | H+ [extracellular space] + potassium [cytosol] <-> H+ [cytosol] + potassium [extracellular space] | several | - | (g.207264.CDS.344 or g.207264.CDS.3361 or g.207264.CDS.2855) or g.207264.CDS.1546 or (g.207264.CDS.2726 or g.207264.CDS.1907) or (g.207264.CDS.712 or g.207264.CDS.3688) | -
H+/K+ Gastric/Non-Gastric P-ATPase And ABC ATPase | ATP [cytosol] + H2O [cytosol] + potassium [extracellular space] -> ADP [cytosol] + H+ [extracellular space] + potassium [cytosol] + phosphate [cytosol] | several | 3.6.3.10, 3.6.3.12 | g.207264.CDS.413 or g.207264.CDS.367 or g.207264.CDS.85 | -
Zinc transport out via antiport | H+ [extracellular space] + potassium [extracellular space] + Zinc [cytosol] <-> H+ [cytosol] + potassium [cytosol] + Zinc [extracellular space] | several | - | g.207264.CDS.2650 | -
zinc transport via ABC system | ATP [cytosol] + H2O [cytosol] + Zinc [extracellular space] -> ADP [cytosol] + H+ [cytosol] + phosphate [cytosol] + Zinc [cytosol] | several | 3.6.3.5 | (g.207264.CDS.1097 or g.207264.CDS.1415) and g.207264.CDS.1280 and g.207264.CDS.1520 | -
cellobiose transport via PEPPyr PTS | cellobiose [extracellular space] + Phosphoenolpyruvate [cytosol] -> 6-Phospho-beta-D-glucosyl-(1,4)-D-glucose [cytosol] + pyruvate [cytosol] | several | - | unknown gene and g.207264.CDS.2338 | -
L-cysteinylglycine transport via ABC system | ATP [cytosol] + L-cysteinylglycine [extracellular space] + H2O [cytosol] -> ADP [cytosol] + L-cysteinylglycine [cytosol] + H+ [cytosol] + phosphate [cytosol] | several | - | (g.207264.CDS.832 or g.207264.CDS.2809 or g.207264.CDS.3154 or g.207264.CDS.150 or g.207264.CDS.2027 or g.207264.CDS.361) or g.207264.CDS.3005 or (g.207264.CDS.3729 or g.207264.CDS.943 or g.207264.CDS.38 or g.207264.CDS.2533 or g.207264.CDS.2173 or g.207264.CDS.35) or (g.207264.CDS.2933 or g.207264.CDS.2413 or g.207264.CDS.2813) or (g.207264.CDS.3257 or g.207264.CDS.3328 or g.207264.CDS.655 or g.207264.CDS.573) | -
CO2 Transporter via Diffusion | CO2 [extracellular space] <-> CO2 [cytosol] | several | - | unknown gene | -
chromate transport out via proton antiport | chromate [cytosol] + H+ [extracellular space] <-> chromate [extracellular space] + H+ [cytosol] | several | - | g.207264.CDS.1970 or g.207264.CDS.1141 or g.207264.CDS.2367 | -
L-cysteine reversible transport via proton symport | L-cysteine [extracellular space] + H+ [extracellular space] <-> L-cysteine [cytosol] + H+ [cytosol] | several | - | - | -
deoxycytidine transport in via proton symport reversible | Deoxycytidine [extracellular space] + H+ [extracellular space] <-> Deoxycytidine [cytosol] + H+ [cytosol] | several | - | - | -
Deoxyribose transport via ABC system | ATP [cytosol] + 2-deoxy-D-ribose [extracellular space] + H2O [cytosol] -> ADP [cytosol] + 2-deoxy-D-ribose [cytosol] + H+ [cytosol] + phosphate [cytosol] | several | - | (g.207264.CDS.3254 or g.207264.CDS.3279 or g.207264.CDS.2358 or g.207264.CDS.3368 or g.207264.CDS.2563 or g.207264.CDS.3581 or g.207264.CDS.2129 or g.207264.CDS.185 or g.207264.CDS.503 or g.207264.CDS.3522 or g.207264.CDS.1610 or g.207264.CDS.3170 or g.207264.CDS.1817 or g.207264.CDS.371 or g.207264.CDS.3483 or g.207264.CDS.3412 or g.207264.CDS.3357 or g.207264.CDS.1570 or g.207264.CDS.2423 or g.207264.CDS.1618 or g.207264.CDS.1579 or g.207264.CDS.428 or g.207264.CDS.3728 or g.207264.CDS.2859 or g.207264.CDS.3694 or g.207264.CDS.1571 or g.207264.CDS.117 or g.207264.CDS.2741 or g.207264.CDS.1159 or g.207264.CDS.1709 or g.207264.CDS.2644 or g.207264.CDS.2598 or g.207264.CDS.1619 or g.207264.CDS.268 or g.207264.CDS.1749 or g.207264.CDS.2818) and (g.207264.CDS.1764 or g.207264.CDS.1047) and (g.207264.CDS.721 or g.207264.CDS.2653 or g.207264.CDS.3399 or g.207264.CDS.2169 or g.207264.CDS.3371 or g.207264.CDS.1693 or g.207264.CDS.2000 or g.207264.CDS.2756 or g.207264.CDS.3318 or g.207264.CDS.744 or g.207264.CDS.3191 or g.207264.CDS.2386 or g.207264.CDS.3686 or g.207264.CDS.1991 or g.207264.CDS.3213 or g.207264.CDS.1476 or g.207264.CDS.2165 or g.207264.CDS.2803 or g.207264.CDS.971 or g.207264.CDS.3054 or g.207264.CDS.3214 or g.207264.CDS.2887 or g.207264.CDS.3015 or g.207264.CDS.786 or g.207264.CDS.75 or g.207264.CDS.1714 or g.207264.CDS.3838 or g.207264.CDS.1696 or g.207264.CDS.1427 or g.207264.CDS.2102 or g.207264.CDS.350 or g.207264.CDS.3876 or g.207264.CDS.2250 or g.207264.CDS.1399 or g.207264.CDS.157 or g.207264.CDS.1889 or g.207264.CDS.1207 or g.207264.CDS.779 or g.207264.CDS.1960 or g.207264.CDS.628 or g.207264.CDS.3609 or g.207264.CDS.1716 or g.207264.CDS.733) and (g.207264.CDS.1596 or g.207264.CDS.2895 or g.207264.CDS.2356 or g.207264.CDS.1264 or g.207264.CDS.2942 or g.207264.CDS.3140 or g.207264.CDS.3388 or g.207264.CDS.3113 or g.207264.CDS.2159 or g.207264.CDS.1365 or g.207264.CDS.3201 or g.207264.CDS.3151 or g.207264.CDS.3152 or g.207264.CDS.479 or g.207264.CDS.2700 or g.207264.CDS.453 or g.207264.CDS.1470 or g.207264.CDS.1352 or g.207264.CDS.2516 or g.207264.CDS.1227 or g.207264.CDS.3239 or g.207264.CDS.3233 or g.207264.CDS.159) | -
D-Lactate Transport via Proton Symport | H+ [extracellular space] + (R)-lactate [extracellular space] <-> H+ [cytosol] + (R)-lactate [cytosol] | several | - | - | -
Ethanolamine transport in via proton symport | etha [extracellular space] + H+ [extracellular space] -> Ethanolamine [cytosol] + H+ [cytosol] | several | - | g.207264.CDS.961 or g.207264.CDS.2151 | -
ethanesulfonate transport via ABC system | ATP [cytosol] + ethanesulfonate [extracellular space] + H2O [cytosol] -> ADP [cytosol] + ethanesulfonate [cytosol] + H+ [cytosol] + phosphate [cytosol] | several | - | unknown genes and g.207264.CDS.3502 | -
Ethanol Reversible Transport | ethanol [extracellular space] <-> ethanol [cytosol] | several | - | - | -
iron (II) transport via ABC system | ATP [cytosol] + Fe2+ [extracellular space] + H2O [cytosol] -> ADP [cytosol] + Fe2+ [cytosol] + H+ [cytosol] + phosphate [cytosol] | several | - | g.207264.CDS.2594 or g.207264.CDS.3631 or g.207264.CDS.160 | -
iron (III) transport via ABC system | ATP [cytosol] + Fe3+ [extracellular space] + H2O [cytosol] -> ADP [cytosol] + Fe3+ [cytosol] + H+ [cytosol] + phosphate [cytosol] | several | 3.6.3.30 | unknown gene | -
formate transport in via proton symport | Formate [extracellular space] + H+ [extracellular space] <-> Formate [cytosol] + H+ [cytosol] | several | - | - | -
D-fructose transport via PEP:Pyr PTS | D-Fructose [extracellular space] + Phosphoenolpyruvate [cytosol] -> D-Fructose 1-phosphate [cytosol] + pyruvate [cytosol] | several | - | (g.207264.CDS.3655 or g.207264.CDS.1233 or g.207264.CDS.270) and unknown gene and (g.207264.CDS.1233 or g.207264.CDS.3784) and unknown genes | -
Galactitol transport via PEP:Pyr PTS | galactitol [extracellular space] + Phosphoenolpyruvate [cytosol] -> Galactitol 1-phosphate [cytosol] + pyruvate [cytosol] | several | - | g.207264.CDS.132 and g.207264.CDS.823 and (g.207264.CDS.1233 or g.207264.CDS.270 or g.207264.CDS.3655) and (g.207264.CDS.3784 or g.207264.CDS.1233) and unknown gene | -
D-galactose transport via ABC system | ATP [cytosol] + D-Galactose [extracellular space] + H2O [cytosol] -> ADP [cytosol] + D-Galactose [cytosol] + H+ [cytosol] + phosphate [cytosol] | several | 3.6.3.17 | (g.207264.CDS.3243 or g.207264.CDS.2326) and g.207264.CDS.2595 and unknown gene | -
D-glucosamine transport via PEP:Pyr PTS | D-Glucosamine [extracellular space] + Phosphoenolpyruvate [cytosol] -> D-Glucosamine 6-phosphate [cytosol] + pyruvate [cytosol] | several | - | (g.207264.CDS.1233 or g.207264.CDS.3784) and (g.207264.CDS.1233 or g.207264.CDS.270 or g.207264.CDS.3655) | -
Glycoaldehydye reversible transport | glycolaldehyde [extracellular space] <-> glycolaldehyde [cytosol] | several | - | - | -
D-glucose transport via ABC system | ATP [cytosol] + D-glucose [extracellular space] + H2O [cytosol] -> ADP [cytosol] + D-glucose [cytosol] + H+ [cytosol] + phosphate [cytosol] | several | 3.6.3.17 | ((g.207264.CDS.320 or g.207264.CDS.363) and (g.207264.CDS.2204 or g.207264.CDS.3486 or g.207264.CDS.2541) and g.207264.CDS.629) or (g.207264.CDS.3383 or g.207264.CDS.563 or g.207264.CDS.2612 or g.207264.CDS.954 or g.207264.CDS.3494 or g.207264.CDS.1643 or g.207264.CDS.868 or g.207264.CDS.2024) | -
D-glucose transport via PEP:Pyr PTS | D-glucose [extracellular space] + Phosphoenolpyruvate [cytosol] -> D-Glucose 6-phosphate [cytosol] + pyruvate [cytosol] | several | - | unknown genes and g.207264.CDS.1233) or (g.207264.CDS.1233 and (g.207264.CDS.3784 or g.207264.CDS.1233) and unknown genes and (g.207264.CDS.270 or g.207264.CDS.1233 or g.207264.CDS.3655)) | -
L-glutamine transport via ABC system | ATP [cytosol] + L-glutamine [extracellular space] + H2O [cytosol] -> ADP [cytosol] + L-glutamine [cytosol] + H+ [cytosol] + phosphate [cytosol] | several | 3.6.3.21 | unknown gene and g.207264.CDS.493 and g.207264.CDS.3270 | -
L-glutamine reversible transport via proton symport | L-glutamine [extracellular space] + H+ [extracellular space] <-> L-glutamine [cytosol] + H+ [cytosol] | several | - | - | -
L-glutamate transport via proton symport, reversible | L-glutamate(1-) [extracellular space] + H+ [extracellular space] <-> L-glutamate(1-) [cytosol] + H+ [cytosol] | several | - | g.207264.CDS.1796 | -
Glycyl-L-asparagine transport via ABC system | ATP [cytosol] + Glycyl-L-asparagine [extracellular space] + H2O [cytosol] -> ADP [cytosol] + Glycyl-L-asparagine [cytosol] + H+ [cytosol] + phosphate [cytosol] | several | - | (g.207264.CDS.832 or g.207264.CDS.2809 or g.207264.CDS.3154 or g.207264.CDS.150 or g.207264.CDS.2027 or g.207264.CDS.361) or g.207264.CDS.3005 or (g.207264.CDS.2173 or g.207264.CDS.35 or g.207264.CDS.38 or g.207264.CDS.943 or g.207264.CDS.2533 or g.207264.CDS.3729) or (g.207264.CDS.2933 or g.207264.CDS.2413 or g.207264.CDS.2813) or (g.207264.CDS.573 or g.207264.CDS.3257 or g.207264.CDS.3328 or g.207264.CDS.655) | -
Glycyl-L-aspartate transport via ABC system | ATP [cytosol] + Glycyl-L-aspartate [extracellular space] + H2O [cytosol] -> ADP [cytosol] + Glycyl-L-aspartate [cytosol] + H+ [cytosol] + phosphate [cytosol] | several | - | (g.207264.CDS.832 or g.207264.CDS.2809 or g.207264.CDS.150 or g.207264.CDS.3154 or g.207264.CDS.2027 or g.207264.CDS.361) or g.207264.CDS.3005 or (g.207264.CDS.2173 or g.207264.CDS.35 or g.207264.CDS.3729 or g.207264.CDS.2533 or g.207264.CDS.943 or g.207264.CDS.38) or (g.207264.CDS.2933 or g.207264.CDS.2813 or g.207264.CDS.2413) or (g.207264.CDS.3257 or g.207264.CDS.655 or g.207264.CDS.3328 or g.207264.CDS.573) | -
Glycine betaine transport via ABC system | ATP [cytosol] + glycine betaine [extracellular space] + H2O [cytosol] -> ADP [cytosol] + glycine betaine [cytosol] + H+ [cytosol] + phosphate [cytosol] | several | - | g.207264.CDS.1775 | -
sn-Glycerol 3-phosphate transport via ABC system | ATP [cytosol] + Glycerol 3-phosphate [extracellular space] + H2O [cytosol] -> ADP [cytosol] + Glycerol 3-phosphate [cytosol] + H+ [cytosol] + phosphate [cytosol] | several | 3.6.3.20 | g.207264.CDS.3456 or g.207264.CDS.3510 | -
Gly-Cys ABC transporter | ATP [cytosol] + Gly-Cys [extracellular space] + H2O [cytosol] -> ADP [cytosol] + Gly-Cys [cytosol] + H+ [cytosol] + phosphate [cytosol] | several | - | (g.207264.CDS.2027 or g.207264.CDS.361 or g.207264.CDS.832 or g.207264.CDS.2809 or g.207264.CDS.150 or g.207264.CDS.3154) or g.207264.CDS.3005 or (g.207264.CDS.35 or g.207264.CDS.2173 or g.207264.CDS.3729 or g.207264.CDS.38 or g.207264.CDS.943 or g.207264.CDS.2533) or (g.207264.CDS.2813 or g.207264.CDS.2413 or g.207264.CDS.2933) or (g.207264.CDS.3328 or g.207264.CDS.655 or g.207264.CDS.3257 or g.207264.CDS.573) | -
Glycerol Transport via Channel | Glycerol [cytosol] <-> Glycerol [extracellular space] | several | - | - | -
Glycyl-L-glutamine transport via ABC system | ATP [cytosol] + Glycyl-L-glutamine [extracellular space] + H2O [cytosol] -> ADP [cytosol] + Glycyl-L-glutamine [cytosol] + H+ [cytosol] + phosphate [cytosol] | several | - | (g.207264.CDS.2027 or g.207264.CDS.361 or g.207264.CDS.832 or g.207264.CDS.3154 or g.207264.CDS.2809 or g.207264.CDS.150) or g.207264.CDS.3005 or (g.207264.CDS.2173 or g.207264.CDS.35 or g.207264.CDS.38 or g.207264.CDS.943 or g.207264.CDS.2533 or g.207264.CDS.3729) or (g.207264.CDS.2813 or g.207264.CDS.2413 or g.207264.CDS.2933) or (g.207264.CDS.573 or g.207264.CDS.655 or g.207264.CDS.3328 or g.207264.CDS.3257) | -
Glycyl-L-glutamate transport via ABC system | ATP [cytosol] + Glycyl-L-glutamate [extracellular space] + H2O [cytosol] -> ADP [cytosol] + Glycyl-L-glutamate [cytosol] + H+ [cytosol] + phosphate [cytosol] | several | - | (g.207264.CDS.832 or g.207264.CDS.150 or g.207264.CDS.2809 or g.207264.CDS.3154 or g.207264.CDS.2027 or g.207264.CDS.361) or g.207264.CDS.3005 or (g.207264.CDS.35 or g.207264.CDS.2173 or g.207264.CDS.38 or g.207264.CDS.943 or g.207264.CDS.2533 or g.207264.CDS.3729) or (g.207264.CDS.2813 or g.207264.CDS.2413 or g.207264.CDS.2933) or (g.207264.CDS.3328 or g.207264.CDS.655 or g.207264.CDS.3257 or g.207264.CDS.573) | -
Transport of Glycylleucine by the Apical Pept1 Amino Acid Transporters | Glycylleucine [extracellular space] + H+ [extracellular space] -> Glycylleucine [cytosol] + H+ [cytosol] | several | - | (g.207264.CDS.361 or g.207264.CDS.2027 or g.207264.CDS.150 or g.207264.CDS.2809 or g.207264.CDS.3154 or g.207264.CDS.832) or g.207264.CDS.3005 or (g.207264.CDS.35 or g.207264.CDS.2173 or g.207264.CDS.3729 or g.207264.CDS.38 or g.207264.CDS.943 or g.207264.CDS.2533) or (g.207264.CDS.2813 or g.207264.CDS.2413 or g.207264.CDS.2933) or (g.207264.CDS.655 or g.207264.CDS.3328 or g.207264.CDS.3257 or g.207264.CDS.573) | -
Glycyl-L-methionine transport via ABC system | ATP [cytosol] + Glycyl-L-methionine [extracellular space] + H2O [cytosol] -> ADP [cytosol] + Glycyl-L-methionine [cytosol] + H+ [cytosol] + phosphate [cytosol] | several | - | (g.207264.CDS.2027 or g.207264.CDS.361 or g.207264.CDS.832 or g.207264.CDS.2809 or g.207264.CDS.150 or g.207264.CDS.3154) or g.207264.CDS.3005 or (g.207264.CDS.35 or g.207264.CDS.2173 or g.207264.CDS.38 or g.207264.CDS.943 or g.207264.CDS.2533 or g.207264.CDS.3729) or (g.207264.CDS.2413 or g.207264.CDS.2813 or g.207264.CDS.2933) or (g.207264.CDS.3328 or g.207264.CDS.655 or g.207264.CDS.3257 or g.207264.CDS.573) | -

Subsystem: Transport, extracellular